A KEGG organism pathway
Organism: Saccharomyces paradoxus (Eukaryotes > Fungi > Ascomycetes > Saccharomycetes)
The steps and any description are KEGG's general ones. This genome's genes are matched to them by orthology.

## Reaction sequence 1 (genes listed for only part of it)
1) GTP => 2,5-Diamino-6-(5-phospho-D-ribosylamino)pyrimidin-4(3H)-one. GTP + 4 H2O <=> Formate + 2,5-Diamino-6-(5-phospho-D-ribosylamino)pyrimidin-4(3H)-one + 2 Orthophosphate (R00425, EC 3.5.4.25). Catalysed by GTP cyclohydrolase II: SPAR_B00720.
2) 2,5-Diamino-6-(5-phospho-D-ribosylamino)pyrimidin-4(3H)-one => 2,5-Diamino-6-(5-phospho-D-ribitylamino)pyrimidin-4(3H)-one. 2,5-Diamino-6-(5-phospho-D-ribosylamino)pyrimidin-4(3H)-one + NADH + H+ <=> 2,5-Diamino-6-(5-phospho-D-ribitylamino)pyrimidin-4(3H)-one + NAD+ (R09375, EC 1.1.1.302). Catalysed by 2,5-diamino-6-(ribosylamino)-4(3H)-pyrimidinone 5'-phosphate reductase: SPAR_B02520. Alternatively: 2,5-Diamino-6-(5-phospho-D-ribosylamino)pyrimidin-4(3H)-one + NADPH + H+ <=> 2,5-Diamino-6-(5-phospho-D-ribitylamino)pyrimidin-4(3H)-one + NADP+ (R09376, EC 1.1.1.302). Catalysed by 2,5-diamino-6-(ribosylamino)-4(3H)-pyrimidinone 5'-phosphate reductase: SPAR_B02520.
3) 2,5-Diamino-6-(5-phospho-D-ribitylamino)pyrimidin-4(3H)-one => 5-Amino-6-(5'-phospho-D-ribitylamino)uracil. 2,5-Diamino-6-(5-phospho-D-ribitylamino)pyrimidin-4(3H)-one + H2O <=> 5-Amino-6-(5'-phospho-D-ribitylamino)uracil + Ammonia (R09377). Catalysed by tRNA pseudouridine32 synthase / 2,5-diamino-6-(5-phospho-D-ribitylamino)-pyrimidin-4(3H)-one deaminase: SPAR_O00860.
4) 5-Amino-6-(5'-phospho-D-ribitylamino)uracil => 5-Amino-6-(1-D-ribitylamino)uracil. Reaction R07280. No gene is listed for this step.
5) New starting compound: D-Ribulose 5-phosphate => L-3,4-Dihydroxybutan-2-one 4-phosphate. D-Ribulose 5-phosphate <=> L-3,4-Dihydroxybutan-2-one 4-phosphate + Formate (R07281, EC 4.1.99.12). Catalysed by 3,4-dihydroxy 2-butanone 4-phosphate synthase: SPAR_D06650.
6) 5-Amino-6-(1-D-ribitylamino)uracil + L-3,4-Dihydroxybutan-2-one 4-phosphate => 6,7-Dimethyl-8-(D-ribityl)lumazine. 5-Amino-6-(1-D-ribitylamino)uracil + L-3,4-Dihydroxybutan-2-one 4-phosphate <=> 6,7-Dimethyl-8-(D-ribityl)lumazine + 2 H2O + Orthophosphate (R04457, EC 2.5.1.78). Catalysed by 6,7-dimethyl-8-ribityllumazine synthase: SPAR_O00150.
7) 6,7-Dimethyl-8-(D-ribityl)lumazine => Riboflavin. 2 6,7-Dimethyl-8-(D-ribityl)lumazine <=> Riboflavin + 5-Amino-6-(1-D-ribitylamino)uracil (R00066, EC 2.5.1.9). Catalysed by riboflavin synthase: SPAR_B03530.
8) Riboflavin => FMN. ATP + Riboflavin <=> ADP + FMN (R00549, EC 2.7.1.26). Catalysed by riboflavin kinase: SPAR_D04340.
9) FMN => FAD. ATP + FMN <=> Diphosphate + FAD (R00161, EC 2.7.7.2). Catalysed by FAD synthetase: SPAR_D01880.

## Reaction sequence 2
1) Glycine => 5-Aminolevulinate. Succinyl-CoA + Glycine <=> 5-Aminolevulinate + CoA + CO2 (R00830, EC 2.3.1.37). Catalysed by 5-aminolevulinate synthase: SPAR_D04300.
2) 5-Aminolevulinate => Porphobilinogen. 2 5-Aminolevulinate <=> Porphobilinogen + 2 H2O (R00036, EC 4.2.1.24). Catalysed by porphobilinogen synthase: SPAR_G01960.
3) Porphobilinogen => Hydroxymethylbilane. 4 Porphobilinogen + H2O <=> Hydroxymethylbilane + 4 Ammonia (R00084, EC 2.5.1.61). Catalysed by hydroxymethylbilane synthase: SPAR_D00410.
4) Hydroxymethylbilane => Uroporphyrinogen III. Hydroxymethylbilane <=> Uroporphyrinogen III + H2O (R03165, EC 4.2.1.75). Catalysed by uroporphyrinogen-III synthase: SPAR_O03910.
5) Uroporphyrinogen III => Coproporphyrinogen III. Uroporphyrinogen III <=> Coproporphyrinogen III + 4 CO2 (R03197, EC 4.1.1.37). Catalysed by uroporphyrinogen decarboxylase: SPAR_D02650.
6) Coproporphyrinogen III => Protoporphyrinogen IX. Coproporphyrinogen III + Oxygen <=> Protoporphyrinogen IX + 2 CO2 + 2 H2O (R03220, EC 1.3.3.3). Catalysed by coproporphyrinogen III oxidase: SPAR_D02620.
7) Protoporphyrinogen IX => Protoporphyrin. Protoporphyrinogen IX + 3 Oxygen <=> Protoporphyrin + 3 Hydrogen peroxide (R03222, EC 1.3.3.4). Catalysed by protoporphyrinogen/coproporphyrinogen III oxidase: SPAR_E00840.
8) Protoporphyrin => Heme. Protoporphyrin + Fe2+ <=> Heme + 2 H+ (R00310, EC 4.98.1.1). Catalysed by protoporphyrin/coproporphyrin ferrochelatase: SPAR_O03030.

## Reaction sequence 3
1) L-Tryptophan => L-Formylkynurenine. L-Tryptophan + Oxygen <=> L-Formylkynurenine (R00678, EC 1.13.11.52). Catalysed by indoleamine 2,3-dioxygenase: SPAR_J02590.
2) L-Formylkynurenine => L-Kynurenine. L-Formylkynurenine + H2O <=> Formate + L-Kynurenine (R01959, EC 3.5.1.9). Catalysed by kynurenine formamidase: SPAR_D06130.
3) L-Kynurenine => 3-Hydroxy-L-kynurenine. L-Kynurenine + Oxygen + NADPH + H+ <=> 3-Hydroxy-L-kynurenine + NADP+ + H2O (R01960, EC 1.14.13.9). Catalysed by kynurenine 3-monooxygenase: SPAR_B00150.
4) 3-Hydroxy-L-kynurenine => 3-Hydroxyanthranilate. 3-Hydroxy-L-kynurenine + H2O <=> 3-Hydroxyanthranilate + L-Alanine (R02668, EC 3.7.1.3). Catalysed by kynureninase: SPAR_L02610.
5) 3-Hydroxyanthranilate => 2-Amino-3-carboxymuconate semialdehyde. 3-Hydroxyanthranilate + Oxygen <=> 2-Amino-3-carboxymuconate semialdehyde (R02665, EC 1.13.11.6). Catalysed by 3-hydroxyanthranilate 3,4-dioxygenase: SPAR_J02130.
6) 2-Amino-3-carboxymuconate semialdehyde => Quinolinate. Quinolinate + H2O <=> 2-Amino-3-carboxymuconate semialdehyde (R04293). Non-enzymatic.
7) Quinolinate => Nicotinate D-ribonucleotide. Nicotinate D-ribonucleotide + Diphosphate + CO2 <=> Quinolinate + 5-Phospho-alpha-D-ribose 1-diphosphate (R03348, EC 2.4.2.19). Catalysed by nicotinate-nucleotide pyrophosphorylase (carboxylating): SPAR_F01080.
8) Nicotinate D-ribonucleotide => Deamino-NAD+. ATP + Nicotinate D-ribonucleotide <=> Diphosphate + Deamino-NAD+ (R03005, EC 2.7.7.1, 2.7.7.18). Catalysed by nicotinamide mononucleotide adenylyltransferase: SPAR_G02420, SPAR_L03450.
9) Deamino-NAD+ => NAD+. ATP + Deamino-NAD+ + L-Glutamine + H2O <=> AMP + Diphosphate + NAD+ + L-Glutamate (R00257, EC 6.3.5.1). Catalysed by NAD+ synthase (glutamine-hydrolysing): SPAR_H01160.

## Reaction sequence 4 (genes listed for only part of it)
1) 4-Hydroxybenzoate + all-trans-Polyprenyl diphosphate => 4-Hydroxy-3-polyprenylbenzoate. all-trans-Polyprenyl diphosphate + 4-Hydroxybenzoate <=> 4-Hydroxy-3-polyprenylbenzoate + Diphosphate (R05000, EC 2.5.1.39). Catalysed by 4-hydroxybenzoate polyprenyltransferase: SPAR_N03440.
2) 4-Hydroxy-3-polyprenylbenzoate => 3,4-Dihydroxy-5-polyprenylbenzoate. 4-Hydroxy-3-polyprenylbenzoate + 2 Reduced [2Fe-2S] ferredoxin + Oxygen + 2 H+ <=> 3,4-Dihydroxy-5-polyprenylbenzoate + 2 Oxidized [2Fe-2S] ferredoxin + H2O (R08770, EC 1.14.15.45). Catalysed by 4-hydroxy-3-polyprenylbenzoate 5-hydroxylase / 2-methoxy-6-polyprenylphenol 4-hydroxylase: SPAR_G04640.
3) 3,4-Dihydroxy-5-polyprenylbenzoate => 3-Methoxy-4-hydroxy-5-polyprenylbenzoate. 3,4-Dihydroxy-5-polyprenylbenzoate + S-Adenosyl-L-methionine <=> 3-Methoxy-4-hydroxy-5-polyprenylbenzoate + S-Adenosyl-L-homocysteine (R08771, EC 2.1.1.114). Catalysed by polyprenyldihydroxybenzoate methyltransferase / 3-demethylubiquinol 3-O-methyltransferase: SPAR_O00570.
4) 3-Methoxy-4-hydroxy-5-polyprenylbenzoate => 2-Polyprenyl-6-methoxyphenol. 3-Methoxy-4-hydroxy-5-polyprenylbenzoate <=> 2-Polyprenyl-6-methoxyphenol + CO2 (R08772, EC 4.1.1.130). Catalysed by 4-hydroxy-3-methoxy-5-polyprenylbenzoate decarboxylase: SPAR_D04070.
5) 2-Polyprenyl-6-methoxyphenol => 2-Methoxy-6-all-trans-polyprenyl-1,4-benzoquinol. 2-Polyprenyl-6-methoxyphenol + 2 Reduced [2Fe-2S] ferredoxin + Oxygen + 2 H+ <=> 2-Methoxy-6-all-trans-polyprenyl-1,4-benzoquinol + 2 Oxidized [2Fe-2S] ferredoxin + H2O (R13426, EC 1.14.15.46). Catalysed by 4-hydroxy-3-polyprenylbenzoate 5-hydroxylase / 2-methoxy-6-polyprenylphenol 4-hydroxylase: SPAR_G04640.
6) 2-Methoxy-6-all-trans-polyprenyl-1,4-benzoquinol => 5-Methoxy-2-methyl-3-(all-trans-polyprenyl)benzene-1,4-diol. S-Adenosyl-L-methionine + 2-Methoxy-6-all-trans-polyprenyl-1,4-benzoquinol <=> S-Adenosyl-L-homocysteine + 5-Methoxy-2-methyl-3-(all-trans-polyprenyl)benzene-1,4-diol (R09737, EC 2.1.1.201). Catalysed by 2-methoxy-6-polyprenyl-1,4-benzoquinol methylase: SPAR_M00240.
7) 5-Methoxy-2-methyl-3-(all-trans-polyprenyl)benzene-1,4-diol => 2-Polyprenyl-3-methyl-6-methoxy-1,4-benzoquinone. Reaction R13456. No gene is listed for this step.
8) 2-Polyprenyl-3-methyl-6-methoxy-1,4-benzoquinone => 2-Polyprenyl-3-methyl-5-hydroxy-6-methoxy-1,4-benzoquinone. 2-Polyprenyl-3-methyl-6-methoxy-1,4-benzoquinone + NADH + Oxygen <=> 2-Polyprenyl-3-methyl-5-hydroxy-6-methoxy-1,4-benzoquinone + NAD+ + H2O (R13408, EC 1.14.13.253). Catalysed by 3-demethoxyubiquinone 3-hydroxylase (NADH): SPAR_O02570.
9) 2-Polyprenyl-3-methyl-5-hydroxy-6-methoxy-1,4-benzoquinone => Ubiquinone. 2-Polyprenyl-3-methyl-5-hydroxy-6-methoxy-1,4-benzoquinone + S-Adenosyl-L-methionine <=> Ubiquinone + S-Adenosyl-L-homocysteine (R08781, EC 2.1.1.64). Catalysed by polyprenyldihydroxybenzoate methyltransferase / 3-demethylubiquinol 3-O-methyltransferase: SPAR_O00570.

## Reaction sequence 5
1) L-Glutamine => Carbamoyl phosphate. 2 ATP + L-Glutamine + HCO3- + H2O <=> 2 ADP + Orthophosphate + L-Glutamate + Carbamoyl phosphate (R00575, EC 6.3.5.5). Catalysed by carbamoyl-phosphate synthase large subunit: SPAR_J02880; carbamoyl-phosphate synthase small subunit: SPAR_O04130; carbamoyl-phosphate synthase / aspartate carbamoyltransferase: SPAR_J00800.
2) Carbamoyl phosphate => N-Carbamoyl-L-aspartate. Carbamoyl phosphate + L-Aspartate <=> Orthophosphate + N-Carbamoyl-L-aspartate (R01397, EC 2.1.3.2). Catalysed by carbamoyl-phosphate synthase / aspartate carbamoyltransferase: SPAR_J00800.
3) N-Carbamoyl-L-aspartate => (S)-Dihydroorotate. (S)-Dihydroorotate + H2O <=> N-Carbamoyl-L-aspartate (R01993, EC 3.5.2.3). Catalysed by dihydroorotase: SPAR_L04250.
4) (S)-Dihydroorotate => Orotate. (S)-Dihydroorotate + Fumarate <=> Orotate + Succinate (R01867, EC 1.3.98.1). Catalysed by dihydroorotate dehydrogenase (fumarate): SPAR_K00080.
5) Orotate + 5-Phospho-alpha-D-ribose 1-diphosphate => Orotidine 5'-phosphate. Orotidine 5'-phosphate + Diphosphate <=> Orotate + 5-Phospho-alpha-D-ribose 1-diphosphate (R01870, EC 2.4.2.10). Catalysed by orotate phosphoribosyltransferase: SPAR_M00280, SPAR_M03860.
6) Orotidine 5'-phosphate => UMP. Orotidine 5'-phosphate <=> UMP + CO2 (R00965, EC 4.1.1.23). Catalysed by orotidine-5'-phosphate decarboxylase: SPAR_E00490.

## Reaction sequence 6 (genes listed for only part of it)
1) Glycine + NAD+ => ADP-5-ethyl-4-methylthiazole-2-carboxylate. NAD+ + Glycine + [Protein]-L-cysteine <=> ADP-5-ethyl-4-methylthiazole-2-carboxylate + Nicotinamide + [Protein]-dehydroalanine + 3 H2O (R10685, EC 2.4.2.60). Catalysed by cysteine-dependent adenosine diphosphate thiazole synthase: SPAR_G03600.
2) ADP-5-ethyl-4-methylthiazole-2-carboxylate => 2-(2-Carboxy-4-methylthiazol-5-yl)ethyl phosphate. Reaction R10711. No gene is listed for this step.
3) New starting compound: Pyridoxal phosphate => 4-Amino-2-methyl-5-(phosphooxymethyl)pyrimidine. Pyridoxal phosphate + L-Histidine <=> 4-Amino-2-methyl-5-(phosphooxymethyl)pyrimidine (R10686). Catalysed by pyrimidine precursor biosynthesis enzyme: SPAR_D00060, SPAR_F00030, SPAR_J03320, SPAR_N00060.
4) 4-Amino-2-methyl-5-(phosphooxymethyl)pyrimidine => 4-Amino-5-hydroxymethyl-2-methylpyrimidine diphosphate. ATP + 4-Amino-2-methyl-5-(phosphooxymethyl)pyrimidine <=> ADP + 4-Amino-5-hydroxymethyl-2-methylpyrimidine diphosphate (R04509, EC 2.7.4.7). Catalysed by hydroxymethylpyrimidine/phosphomethylpyrimidine kinase / thiaminase: SPAR_O00970, SPAR_P00200.
5) 4-Amino-5-hydroxymethyl-2-methylpyrimidine diphosphate + 2-(2-Carboxy-4-methylthiazol-5-yl)ethyl phosphate => Thiamin monophosphate. 4-Amino-5-hydroxymethyl-2-methylpyrimidine diphosphate + 2-(2-Carboxy-4-methylthiazol-5-yl)ethyl phosphate <=> Thiamin monophosphate + Diphosphate + CO2 (R10712, EC 2.5.1.3). Catalysed by thiamine-phosphate diphosphorylase / hydroxyethylthiazole kinase: SPAR_P00620.
6) Thiamin monophosphate => Thiamine. Thiamin monophosphate + H2O <=> Thiamine + Orthophosphate (R02135, EC 3.1.3.1). Catalysed by alkaline phosphatase: SPAR_D06590.
7) Thiamine => Thiamin diphosphate. ATP + Thiamine <=> AMP + Thiamin diphosphate (R00619, EC 2.7.6.2). Catalysed by thiamine pyrophosphokinase: SPAR_O02730.

## Reaction sequence 7
1) IMP => N6-(1,2-Dicarboxyethyl)-AMP. GTP + IMP + L-Aspartate <=> GDP + Orthophosphate + N6-(1,2-Dicarboxyethyl)-AMP (R01135, EC 6.3.4.4). Catalysed by adenylosuccinate synthase: SPAR_N01050.
2) N6-(1,2-Dicarboxyethyl)-AMP => AMP. N6-(1,2-Dicarboxyethyl)-AMP <=> Fumarate + AMP (R01083, EC 4.3.2.2). Catalysed by adenylosuccinate lyase: SPAR_L03700.
3) AMP => ADP. ATP + AMP <=> 2 ADP (R00127, EC 2.7.4.3). Catalysed by adenylate kinase: SPAR_D04250; adenylate kinase: SPAR_D00760. Alternatively: Nucleoside triphosphate + AMP <=> NDP + ADP (R00333, EC 2.7.4.10). Catalysed by nucleoside-triphosphate--adenylate kinase: SPAR_E02440.
4) ADP => ATP. ATP + NDP <=> ADP + Nucleoside triphosphate (R00331, EC 2.7.4.6). Catalysed by nucleoside-diphosphate kinase: SPAR_K01440.

## Reaction sequence 8
1) UMP <=> UDP. ATP + UMP <=> ADP + UDP (R00158, EC 2.7.4.14). Catalysed by UMP-CMP kinase: SPAR_K01840.
2) UDP <=> UTP. ATP + UDP <=> ADP + UTP (R00156, EC 2.7.4.6). Catalysed by nucleoside-diphosphate kinase: SPAR_K01440.
3) UTP => CTP. ATP + UTP + Ammonia <=> ADP + Orthophosphate + CTP (R00571, EC 6.3.4.2). Catalysed by CTP synthase: SPAR_B00660, SPAR_J02820. Alternatively: ATP + UTP + L-Glutamine + H2O <=> ADP + Orthophosphate + CTP + L-Glutamate (R00573, EC 6.3.4.2). Catalysed by CTP synthase: SPAR_B00660, SPAR_J02820.
4) CTP <=> CDP. ATP + CDP <=> ADP + CTP (R00570, EC 2.7.4.6). Catalysed by nucleoside-diphosphate kinase: SPAR_K01440.

## Reaction sequence 9
1) Pantothenate => D-4'-Phosphopantothenate. ATP + Pantothenate <=> ADP + D-4'-Phosphopantothenate (R03018, EC 2.7.1.33). Catalysed by type II pantothenate kinase: SPAR_D07040.
2) D-4'-Phosphopantothenate => (R)-4'-Phosphopantothenoyl-L-cysteine. ATP + D-4'-Phosphopantothenate + L-Cysteine <=> AMP + Diphosphate + (R)-4'-Phosphopantothenoyl-L-cysteine (R04230, EC 6.3.2.51). Catalysed by phosphopantothenate---cysteine ligase (ATP): SPAR_I00840.
3) (R)-4'-Phosphopantothenoyl-L-cysteine => Pantetheine 4'-phosphate. (R)-4'-Phosphopantothenoyl-L-cysteine <=> Pantetheine 4'-phosphate + CO2 (R03269, EC 4.1.1.36). Catalysed by phosphopantothenoylcysteine decarboxylase: SPAR_K01240.
4) Pantetheine 4'-phosphate => Dephospho-CoA. ATP + Pantetheine 4'-phosphate <=> Diphosphate + Dephospho-CoA (R03035, EC 2.7.7.3). Catalysed by pantetheine-phosphate adenylyltransferase: SPAR_G04830.
5) Dephospho-CoA => CoA. ATP + Dephospho-CoA <=> ADP + CoA (R00130, EC 2.7.1.24). Catalysed by dephospho-CoA kinase: SPAR_D04010.

## Reaction sequence 10
1) 3-Methyl-2-oxobutanoic acid => 2-Dehydropantoate. 5,10-Methylenetetrahydrofolate + 3-Methyl-2-oxobutanoic acid + H2O <=> Tetrahydrofolate + 2-Dehydropantoate (R01226, EC 2.1.2.11). Catalysed by 3-methyl-2-oxobutanoate hydroxymethyltransferase: SPAR_B02750.
2) 2-Dehydropantoate => (R)-Pantoate. (R)-Pantoate + NADP+ <=> 2-Dehydropantoate + NADPH + H+ (R02472, EC 1.1.1.169). Catalysed by 2-dehydropantoate 2-reductase: SPAR_H01040.
3) New starting compound: Spermine => 3-Aminopropanal. Spermine + Oxygen + H2O <=> Spermidine + 3-Aminopropanal + Hydrogen peroxide (R09076, EC 1.5.3.17). Catalysed by polyamine oxidase: SPAR_M01440.
4) 3-Aminopropanal => beta-Alanine. 3-Aminopropanal + NAD+ + H2O <=> beta-Alanine + NADH + H+ (R00904, EC 1.2.1.3). Catalysed by aldehyde dehydrogenase (NAD+): SPAR_E01480, SPAR_M02260, SPAR_M02840, SPAR_M02850, SPAR_O04750, SPAR_P02050.
5) (R)-Pantoate + beta-Alanine => Pantothenate. ATP + (R)-Pantoate + beta-Alanine <=> AMP + Diphosphate + Pantothenate (R02473, EC 6.3.2.1). Catalysed by pantoate--beta-alanine ligase: SPAR_I00240.

## Reaction sequence 11
1) Tetrahydrofolate => 5,10-Methylenetetrahydrofolate. 5,10-Methylenetetrahydrofolate + Glycine + H2O <=> Tetrahydrofolate + L-Serine (R00945, EC 2.1.2.1). Catalysed by glycine hydroxymethyltransferase: SPAR_B03600, SPAR_L01140.
2) 5,10-Methylenetetrahydrofolate <=> 5,10-Methenyltetrahydrofolate. 5,10-Methylenetetrahydrofolate + NADP+ <=> 5,10-Methenyltetrahydrofolate + NADPH (R01220, EC 1.5.1.5). Catalysed by methylenetetrahydrofolate dehydrogenase (NADP+) / methenyltetrahydrofolate cyclohydrolase / formyltetrahydrofolate synthetase: SPAR_B01860, SPAR_G04170.
3) 5,10-Methenyltetrahydrofolate <=> 10-Formyltetrahydrofolate. 5,10-Methenyltetrahydrofolate + H2O <=> 10-Formyltetrahydrofolate + H+ (R01655, EC 3.5.4.9). Catalysed by methylenetetrahydrofolate dehydrogenase (NADP+) / methenyltetrahydrofolate cyclohydrolase / formyltetrahydrofolate synthetase: SPAR_B01860, SPAR_G04170.
4) 10-Formyltetrahydrofolate => Tetrahydrofolate. Tetrahydrofolate + Formate + ATP <=> ADP + Orthophosphate + 10-Formyltetrahydrofolate (R00943, EC 6.3.4.3). Catalysed by methylenetetrahydrofolate dehydrogenase (NADP+) / methenyltetrahydrofolate cyclohydrolase / formyltetrahydrofolate synthetase: SPAR_B01860, SPAR_G04170.

## Reaction sequence 12
1) Octanoyl-[acp] => [Glycine cleavage system H]-N6-octanoyl-L-lysine. Octanoyl-[acp] + Glycine cleavage system H <=> [Glycine cleavage system H]-N6-octanoyl-L-lysine + Acyl-carrier protein (R12428, EC 2.3.1.181). Catalysed by lipoyl(octanoyl) transferase 2: SPAR_L02660.
2) [Glycine cleavage system H]-N6-octanoyl-L-lysine => Dihydrolipoylprotein. [Glycine cleavage system H]-N6-octanoyl-L-lysine + [Fe-S] cluster scaffold protein carrying a [4Fe-4S]2+ cluster + 2 S-Adenosyl-L-methionine + 2 Reduced [2Fe-2S] ferredoxin + 8 H+ <=> Dihydrolipoylprotein + [Fe-S] cluster scaffold protein + 2 Hydrogen sulfide + 4 Fe2+ + 2 L-Methionine + 2 5'-Deoxyadenosine + 2 Oxidized [2Fe-2S] ferredoxin (R12424, EC 2.8.1.8). Catalysed by lipoyl synthase: SPAR_O03220.

## Reaction sequence 13
1) Octanoyl-CoA => [Lipoyl-carrier protein E2]-N6-octanoyl-L-lysine. Octanoyl-CoA + Lipoyl-carrier protein E2 <=> [Lipoyl-carrier protein E2]-N6-octanoyl-L-lysine + CoA (R12431, EC 2.3.1.-). Catalysed by octanoyl-CoA:protein transferase: SPAR_J01560.
2) [Lipoyl-carrier protein E2]-N6-octanoyl-L-lysine => Enzyme N6-(dihydrolipoyl)lysine. [Lipoyl-carrier protein E2]-N6-octanoyl-L-lysine + [Fe-S] cluster scaffold protein carrying a [4Fe-4S]2+ cluster + 2 S-Adenosyl-L-methionine + 2 Reduced [2Fe-2S] ferredoxin + 8 H+ <=> Enzyme N6-(dihydrolipoyl)lysine + [Fe-S] cluster scaffold protein + 2 Hydrogen sulfide + 4 Fe2+ + 2 L-Methionine + 2 5'-Deoxyadenosine + 2 Oxidized [2Fe-2S] ferredoxin (R12423, EC 2.8.1.8). Catalysed by lipoyl synthase: SPAR_O03220.

## Reaction sequence 14 (genes listed for only part of it)
1) GTP => Formamidopyrimidine nucleoside triphosphate. GTP + H2O <=> Formamidopyrimidine nucleoside triphosphate (R00428, EC 3.5.4.16). Catalysed by GTP cyclohydrolase IA: SPAR_G04740.
2) Formamidopyrimidine nucleoside triphosphate => 2,5-Diaminopyrimidine nucleoside triphosphate. Formamidopyrimidine nucleoside triphosphate + H2O <=> 2,5-Diaminopyrimidine nucleoside triphosphate + Formate (R05046, EC 3.5.4.16). Catalysed by GTP cyclohydrolase IA: SPAR_G04740.
3) 2,5-Diaminopyrimidine nucleoside triphosphate <=> 2,5-Diamino-6-(5'-triphosphoryl-3',4'-trihydroxy-2'-oxopentyl)-amino-4-oxopyrimidine (R05048, EC 3.5.4.16). Catalysed by GTP cyclohydrolase IA: SPAR_G04740.
4) 2,5-Diamino-6-(5'-triphosphoryl-3',4'-trihydroxy-2'-oxopentyl)-amino-4-oxopyrimidine => 7,8-Dihydroneopterin 3'-triphosphate. 7,8-Dihydroneopterin 3'-triphosphate + H2O <=> 2,5-Diamino-6-(5'-triphosphoryl-3',4'-trihydroxy-2'-oxopentyl)-amino-4-oxopyrimidine (R04639, EC 3.5.4.16). Catalysed by GTP cyclohydrolase IA: SPAR_G04740.
5) 7,8-Dihydroneopterin 3'-triphosphate => Dihydroneopterin phosphate. Reaction R04638. No gene is listed for this step.
6) Dihydroneopterin phosphate => 7,8-Dihydroneopterin. Reaction R04621. No gene is listed for this step.
* Alternative to steps 5-6: 7,8-Dihydroneopterin 3'-triphosphate => 7,8-Dihydroneopterin. 7,8-Dihydroneopterin 3'-triphosphate + 3 H2O <=> 7,8-Dihydroneopterin + 3 Orthophosphate (R04620, EC 3.1.3.1). Catalysed by alkaline phosphatase: SPAR_D06590.
7) 7,8-Dihydroneopterin => 6-(Hydroxymethyl)-7,8-dihydropterin. 7,8-Dihydroneopterin <=> Glycolaldehyde + 6-(Hydroxymethyl)-7,8-dihydropterin (R03504, EC 4.1.2.25). Catalysed by dihydroneopterin aldolase / 2-amino-4-hydroxy-6-hydroxymethyldihydropteridine diphosphokinase / dihydropteroate synthase: SPAR_N00730.
8) 6-(Hydroxymethyl)-7,8-dihydropterin => 6-Hydroxymethyl-7,8-dihydropterin diphosphate. ATP + 6-(Hydroxymethyl)-7,8-dihydropterin <=> AMP + 6-Hydroxymethyl-7,8-dihydropterin diphosphate (R03503, EC 2.7.6.3). Catalysed by dihydroneopterin aldolase / 2-amino-4-hydroxy-6-hydroxymethyldihydropteridine diphosphokinase / dihydropteroate synthase: SPAR_N00730.
9) From the product of step 7: 6-(Hydroxymethyl)-7,8-dihydropterin => Dihydropteroate. 6-(Hydroxymethyl)-7,8-dihydropterin + 4-Aminobenzoate <=> Dihydropteroate + H2O (R03066, EC 2.5.1.15). Catalysed by dihydroneopterin aldolase / 2-amino-4-hydroxy-6-hydroxymethyldihydropteridine diphosphokinase / dihydropteroate synthase: SPAR_N00730.
10) From the product of step 8: 6-Hydroxymethyl-7,8-dihydropterin diphosphate => Dihydropteroate. 6-Hydroxymethyl-7,8-dihydropterin diphosphate + 4-Aminobenzoate <=> Diphosphate + Dihydropteroate (R03067, EC 2.5.1.15). Catalysed by dihydroneopterin aldolase / 2-amino-4-hydroxy-6-hydroxymethyldihydropteridine diphosphokinase / dihydropteroate synthase: SPAR_N00730.
11) Dihydropteroate => Dihydrofolate. ATP + Dihydropteroate + L-Glutamate <=> ADP + Orthophosphate + Dihydrofolate (R02237, EC 6.3.2.12, 6.3.2.17). Catalysed by folylpolyglutamate synthase: SPAR_O03580; dihydrofolate synthase: SPAR_K00850, SPAR_M02290.
12) Dihydrofolate <=> Tetrahydrofolate. Tetrahydrofolate + NAD+ <=> Dihydrofolate + NADH + H+ (R00936, EC 1.5.1.3). Catalysed by dihydrofolate reductase: SPAR_O03550. Alternatively: Tetrahydrofolate + NADP+ <=> Dihydrofolate + NADPH + H+ (R00939, EC 1.5.1.3). Catalysed by dihydrofolate reductase: SPAR_O03550.

## Reaction sequence 15 (genes listed for only part of it)
1) L-Glutamyl-tRNA(Glu) => (S)-4-Amino-5-oxopentanoate. Reaction R04109. No gene is listed for this step.
2) (S)-4-Amino-5-oxopentanoate => 5-Aminolevulinate. Reaction R02272. No gene is listed for this step.
3) 5-Aminolevulinate => Porphobilinogen. Reaction R00036 (SPAR_G01960), as in step 2 of reaction sequence 2.
4) Porphobilinogen => Hydroxymethylbilane. Reaction R00084 (SPAR_D00410), as in step 3 of reaction sequence 2.
5) Hydroxymethylbilane => Uroporphyrinogen III. Reaction R03165 (SPAR_O03910), as in step 4 of reaction sequence 2.
6) Uroporphyrinogen III => Precorrin 2. 2 S-Adenosyl-L-methionine + Uroporphyrinogen III <=> 2 S-Adenosyl-L-homocysteine + Precorrin 2 (R03194, EC 2.1.1.107). Catalysed by uroporphyrin-III C-methyltransferase: SPAR_K02730.
7) Precorrin 2 => Sirohydrochlorin. Precorrin 2 + NAD+ <=> Sirohydrochlorin + NADH + H+ (R03947, EC 1.3.1.76). Catalysed by precorrin-2 dehydrogenase / sirohydrochlorin ferrochelatase: SPAR_B03110.
8) Sirohydrochlorin => Siroheme. Siroheme + 2 H+ <=> Fe2+ + Sirohydrochlorin (R02864, EC 4.99.1.4). Catalysed by precorrin-2 dehydrogenase / sirohydrochlorin ferrochelatase: SPAR_B03110.

## Reaction sequence 16 (genes listed for only part of it)
1) L-Glutamyl-tRNA(Glu) => (S)-4-Amino-5-oxopentanoate. Reaction R04109. No gene is listed for this step.
2) (S)-4-Amino-5-oxopentanoate => 5-Aminolevulinate. Reaction R02272. No gene is listed for this step.
3) 5-Aminolevulinate => Porphobilinogen. Reaction R00036 (SPAR_G01960), as in step 2 of reaction sequence 2.
4) Porphobilinogen => Hydroxymethylbilane. Reaction R00084 (SPAR_D00410), as in step 3 of reaction sequence 2.
5) Hydroxymethylbilane => Uroporphyrinogen III. Reaction R03165 (SPAR_O03910), as in step 4 of reaction sequence 2.
6) Uroporphyrinogen III => Coproporphyrinogen III. Reaction R03197 (SPAR_D02650), as in step 5 of reaction sequence 2.
7) Coproporphyrinogen III => Coproporphyrin III. Coproporphyrinogen III + 3 Oxygen <=> Coproporphyrin III + 3 Hydrogen peroxide (R04178, EC 1.3.3.15). Catalysed by protoporphyrinogen/coproporphyrinogen III oxidase: SPAR_E00840.
8) Coproporphyrin III => Fe-coproporphyrin III. Fe-coproporphyrin III + 2 H+ <=> Coproporphyrin III + Fe2+ (R11329, EC 4.99.1.9). Catalysed by protoporphyrin/coproporphyrin ferrochelatase: SPAR_O03030.
9) Fe-coproporphyrin III => Heme. Reaction R11522. No gene is listed for this step.

## Reaction sequence 17 (genes listed for only part of it)
1) Pimeloyl-[acyl-carrier protein] => 8-Amino-7-oxononanoate. Reaction R10124. No gene is listed for this step.
2) New starting compound: Pimeloyl-CoA => 8-Amino-7-oxononanoate. Reaction R03210. No gene is listed for this step.
3) 8-Amino-7-oxononanoate => 7,8-Diaminononanoate. S-Adenosyl-L-methionine + 8-Amino-7-oxononanoate <=> S-Adenosyl-4-methylthio-2-oxobutanoate + 7,8-Diaminononanoate (R03231, EC 2.6.1.62). Catalysed by adenosylmethionine---8-amino-7-oxononanoate aminotransferase: SPAR_A00825, SPAR_H02545, SPAR_N03600.
4) 7,8-Diaminononanoate => Dethiobiotin. ATP + 7,8-Diaminononanoate + CO2 <=> ADP + Orthophosphate + Dethiobiotin (R03182, EC 6.3.3.3). Catalysed by dethiobiotin synthetase: SPAR_N03590.
5) Dethiobiotin => Biotin. Dethiobiotin + Sulfur donor + 2 S-Adenosyl-L-methionine + 2 e- + 2 H+ <=> Biotin + 2 L-Methionine + 2 5'-Deoxyadenosine (R01078, EC 2.8.1.6). Catalysed by biotin synthase: SPAR_G04920.

## Reaction sequence 18
1) L-Glutamate => gamma-L-Glutamyl-L-cysteine. ATP + L-Glutamate + L-Cysteine <=> ADP + Orthophosphate + gamma-L-Glutamyl-L-cysteine (R00894, EC 6.3.2.2). Catalysed by glutamate---cysteine ligase catalytic subunit: SPAR_J01050.
2) gamma-L-Glutamyl-L-cysteine => Glutathione. ATP + gamma-L-Glutamyl-L-cysteine + Glycine <=> ADP + Orthophosphate + Glutathione (R00497, EC 6.3.2.3). Catalysed by glutathione synthase: SPAR_O01030.

## Further reactions
* L-Glutamate => L-Glutamyl-tRNA(Glu). tRNA(Glu) + L-Glutamate + ATP <=> L-Glutamyl-tRNA(Glu) + Diphosphate + AMP (R05578, EC 6.1.1.17). Catalysed by glutamyl-tRNA synthetase: SPAR_G00170, SPAR_O01160.
* Malonyl-[acp] methyl ester => 3-Ketoglutaryl-[acp] methyl ester. Malonyl-[acp] methyl ester + Malonyl-[acyl-carrier protein] <=> 3-Ketoglutaryl-[acp] methyl ester + CO2 + Acyl-carrier protein (R10115, EC 2.3.1.179). Catalysed by 3-oxoacyl-[acyl-carrier-protein] synthase II: SPAR_E01360.
* 3-Ketoglutaryl-[acp] methyl ester => 3-Hydroxyglutaryl-[acp] methyl ester. 3-Ketoglutaryl-[acp] methyl ester + NADPH + H+ <=> 3-Hydroxyglutaryl-[acp] methyl ester + NADP+ (R10116, EC 1.1.1.100). Catalysed by 3-oxoacyl-[acyl-carrier protein] reductase: SPAR_K01560.
* Glutaryl-[acp] methyl ester => 3-Ketopimeloyl-[acp] methyl ester. Glutaryl-[acp] methyl ester + Malonyl-[acyl-carrier protein] <=> 3-Ketopimeloyl-[acp] methyl ester + CO2 + Acyl-carrier protein (R10119, EC 2.3.1.179). Catalysed by 3-oxoacyl-[acyl-carrier-protein] synthase II: SPAR_E01360.
* 3-Ketopimeloyl-[acp] methyl ester => 3-Hydroxypimeloyl-[acp] methyl ester. 3-Ketopimeloyl-[acp] methyl ester + NADPH + H+ <=> 3-Hydroxypimeloyl-[acp] methyl ester + NADP+ (R10120, EC 1.1.1.100). Catalysed by 3-oxoacyl-[acyl-carrier protein] reductase: SPAR_K01560.
* 4-Hydroxy-3-polyprenylbenzoate => 2-Polyprenylphenol. 2-Polyprenylphenol + CO2 <=> 4-Hydroxy-3-polyprenylbenzoate (R04985, EC 4.1.1.98). Catalysed by flavin prenyltransferase: SPAR_D07090.
* D-Fructose 6-phosphate => D-Mannose 6-phosphate. D-Mannose 6-phosphate <=> D-Fructose 6-phosphate (R00772, EC 5.3.1.8). Catalysed by mannose-6-phosphate isomerase: SPAR_E00720.
* D-Mannose 6-phosphate <=> D-Mannose 1-phosphate (R01818, EC 5.4.2.8). Catalysed by phosphomannomutase: SPAR_F00190.
* D-Mannose 1-phosphate => GDP-mannose. GTP + D-Mannose 1-phosphate <=> Diphosphate + GDP-mannose (R00885, EC 2.7.7.13). Catalysed by mannose-1-phosphate guanylyltransferase: SPAR_D01780.
* D-Glucose 1-phosphate => UDP-glucose. UTP + D-Glucose 1-phosphate <=> Diphosphate + UDP-glucose (R00289, EC 2.7.7.9). Catalysed by UTP--glucose-1-phosphate uridylyltransferase: SPAR_H00300, SPAR_K01740.
* D-Glucuronate => L-Gulonate. L-Gulonate + NADP+ <=> D-Glucuronate + NADPH + H+ (R01481, EC 1.1.1.2). Catalysed by alcohol dehydrogenase (NADP+): SPAR_B00060, SPAR_M04340.
* 2-Oxo-3-hydroxy-4-phosphobutanoate <=> O-Phospho-4-hydroxy-L-threonine. O-Phospho-4-hydroxy-L-threonine + 2-Oxoglutarate <=> 2-Oxo-3-hydroxy-4-phosphobutanoate + L-Glutamate (R05085, EC 2.6.1.52). Catalysed by phosphoserine aminotransferase: SPAR_O03100.
* Pyridoxine phosphate => Pyridoxal phosphate. Pyridoxine phosphate + Oxygen <=> Hydrogen peroxide + Pyridoxal phosphate (R00278, EC 1.4.3.5). Catalysed by pyridoxamine 5'-phosphate oxidase: SPAR_B01380, SPAR_G02480.
* L-Valine <=> 3-Methyl-2-oxobutanoic acid. L-Valine + 2-Oxoglutarate <=> 3-Methyl-2-oxobutanoic acid + L-Glutamate (R01214, EC 2.6.1.42). Catalysed by branched-chain amino acid aminotransferase: SPAR_H02500, SPAR_J03240.
* 8-Amino-7-(carboxyamino)nonanoate => Dethiobiotin. 8-Amino-7-(carboxyamino)nonanoate + ATP <=> Dethiobiotin + ADP + Orthophosphate (R12934, EC 6.3.3.3). Catalysed by dethiobiotin synthetase: SPAR_N03590.
* D-Ribose 5-phosphate + D-Glyceraldehyde 3-phosphate + L-Glutamine => Pyridoxal phosphate. D-Ribose 5-phosphate + D-Glyceraldehyde 3-phosphate + L-Glutamine <=> Pyridoxal phosphate + L-Glutamate + 3 H2O + Orthophosphate (R10089, EC 4.3.3.6). Catalysed by pyridoxal 5'-phosphate synthase pdxS subunit: SPAR_J03330, SPAR_M02130, SPAR_N00050; pyridoxal 5'-phosphate synthase pdxT subunit: SPAR_M02120.
* Chorismate => 4-Amino-4-deoxychorismate. Chorismate + L-Glutamine <=> 4-Amino-4-deoxychorismate + L-Glutamate (R01716, EC 2.6.1.85). Catalysed by para-aminobenzoate synthetase: SPAR_N03350.
* 4-Amino-4-deoxychorismate => 4-Aminobenzoate. 4-Amino-4-deoxychorismate <=> 4-Aminobenzoate + Pyruvate (R05553, EC 4.1.3.38). Catalysed by 4-amino-4-deoxychorismate lyase: SPAR_M04040.
* Phylloquinone => Phylloquinol. Phylloquinone + NADH + H+ <=> Phylloquinol + NAD+ (R03816, EC 1.6.5.2). Catalysed by NAD(P)H dehydrogenase (quinone): SPAR_B01540, SPAR_C00620, SPAR_D02520.
* Heme => Heme O. Heme + H2O + trans,trans-Farnesyl diphosphate <=> Heme O + Diphosphate (R07411, EC 2.5.1.141). Catalysed by heme o synthase: SPAR_P01020.
* Heme O => Heme A. Heme O + H2O + 2 Acceptor <=> Heme A + 2 Reduced acceptor (R07412, EC 1.17.99.9). Catalysed by heme a synthase: SPAR_E02160.
* GTP => 7,8-Dihydroneopterin 3'-triphosphate. GTP + H2O <=> 7,8-Dihydroneopterin 3'-triphosphate + Formate (R00424, EC 3.5.4.16). Catalysed by GTP cyclohydrolase IA: SPAR_G04740.
* 4-Methyl-5-(2-phosphooxyethyl)thiazole + 4-Amino-5-hydroxymethyl-2-methylpyrimidine diphosphate => Thiamin monophosphate. 4-Amino-5-hydroxymethyl-2-methylpyrimidine diphosphate + 4-Methyl-5-(2-phosphooxyethyl)thiazole <=> Diphosphate + Thiamin monophosphate (R03223, EC 2.5.1.3). Catalysed by thiamine-phosphate diphosphorylase / hydroxyethylthiazole kinase: SPAR_P00620.
* Menaquinone => Menaquinol. Menaquinone + H+ + NADH <=> Menaquinol + NAD+ (R02964, EC 1.6.5.2). Catalysed by NAD(P)H dehydrogenase (quinone): SPAR_B01540, SPAR_C00620, SPAR_D02520.
* NAD+ => NADP+. ATP + NAD+ <=> ADP + NADP+ (R00104, EC 2.7.1.23). Catalysed by NAD+ kinase: SPAR_J02310.
* Dihydrofolate <=> Folate. Dihydrofolate + NAD+ <=> Folate + NADH + H+ (R02235, EC 1.5.1.3). Catalysed by dihydrofolate reductase: SPAR_O03550.
* Folate => Tetrahydrofolate. Tetrahydrofolate + 2 NAD+ <=> Folate + 2 NADH + 2 H+ (R00937, EC 1.5.1.3). Catalysed by dihydrofolate reductase: SPAR_O03550.
* Tetrahydrofolate <=> THF-L-glutamate. ATP + Tetrahydrofolate + L-Glutamate <=> ADP + Orthophosphate + THF-L-glutamate (R00942, EC 6.3.2.17). Catalysed by folylpolyglutamate synthase: SPAR_O03580.
* Folate => Tetrahydrofolate. Tetrahydrofolate + 2 NADP+ <=> Folate + 2 NADPH + 2 H+ (R00940, EC 1.5.1.3). Catalysed by dihydrofolate reductase: SPAR_O03550.
* Dihydrofolate <=> Folate. Dihydrofolate + NADP+ <=> Folate + NADPH + H+ (R02236, EC 1.5.1.3). Catalysed by dihydrofolate reductase: SPAR_O03550.
* Thiamine => 5-(2-Hydroxyethyl)-4-methylthiazole + 4-Amino-5-hydroxymethyl-2-methylpyrimidine. Thiamine + H2O <=> 4-Amino-5-hydroxymethyl-2-methylpyrimidine + 5-(2-Hydroxyethyl)-4-methylthiazole + H+ (R02133, EC 3.5.99.2). Catalysed by hydroxymethylpyrimidine/phosphomethylpyrimidine kinase / thiaminase: SPAR_O00970, SPAR_P00200.
* 4-Amino-5-hydroxymethyl-2-methylpyrimidine => 4-Amino-2-methyl-5-(phosphooxymethyl)pyrimidine. ATP + 4-Amino-5-hydroxymethyl-2-methylpyrimidine <=> ADP + 4-Amino-2-methyl-5-(phosphooxymethyl)pyrimidine (R03471, EC 2.7.1.49). Catalysed by hydroxymethylpyrimidine/phosphomethylpyrimidine kinase / thiaminase: SPAR_O00970, SPAR_P00200.
* 5-(2-Hydroxyethyl)-4-methylthiazole => 4-Methyl-5-(2-phosphooxyethyl)thiazole. ATP + 5-(2-Hydroxyethyl)-4-methylthiazole <=> ADP + 4-Methyl-5-(2-phosphooxyethyl)thiazole (R04448, EC 2.7.1.50). Catalysed by thiamine-phosphate diphosphorylase / hydroxyethylthiazole kinase: SPAR_P00620.
* Enzyme N6-(dihydrolipoyl)lysine <=> Enzyme N6-(lipoyl)lysine. Enzyme N6-(dihydrolipoyl)lysine + NAD+ <=> Enzyme N6-(lipoyl)lysine + NADH + H+ (R07618, EC 1.8.1.4). Catalysed by dihydrolipoyl dehydrogenase: SPAR_F00440.
* Pyridoxal <=> Pyridoxal phosphate. ATP + Pyridoxal <=> ADP + Pyridoxal phosphate (R00174, EC 2.7.1.35). Catalysed by pyridoxine kinase: SPAR_E00420, SPAR_N03280.
* L-Methionine => S-Adenosyl-L-methionine. Orthophosphate + Diphosphate + S-Adenosyl-L-methionine <=> ATP + L-Methionine + H2O (R00177, EC 2.5.1.6). Catalysed by S-adenosylmethionine synthetase: SPAR_D06780, SPAR_L02150.
* Nicotinamide => Nicotinate. Nicotinamide + H2O <=> Nicotinate + Ammonia (R01268, EC 3.5.1.19). Catalysed by nicotinamidase: SPAR_G01990.
* Nicotinate => Nicotinate D-ribonucleotide. Nicotinate D-ribonucleotide + Diphosphate + ADP + Orthophosphate <=> Nicotinate + 5-Phospho-alpha-D-ribose 1-diphosphate + ATP + H2O + H+ (R01724, EC 6.3.4.21). Catalysed by nicotinate phosphoribosyltransferase: SPAR_O03320.
* Pyridoxine <=> Pyridoxine phosphate. ATP + Pyridoxine <=> ADP + Pyridoxine phosphate (R01909, EC 2.7.1.35). Catalysed by pyridoxine kinase: SPAR_E00420, SPAR_N03280.
* L-Cysteine => [Enzyme]-S-sulfanylcysteine. [Enzyme]-cysteine + L-Cysteine <=> [Enzyme]-S-sulfanylcysteine + L-Alanine (R07460, EC 2.8.1.7). Catalysed by cysteine desulfurase: SPAR_C00460.
* 7,8-Dihydrobiopterin => Tetrahydrobiopterin. Tetrahydrobiopterin + NADP+ <=> 7,8-Dihydrobiopterin + NADPH + H+ (R11765, EC 1.5.1.3). Catalysed by dihydrofolate reductase: SPAR_O03550.
* THF-polyglutamate <=> THF-polyglutamate. ATP + THF-polyglutamate(n) + L-Glutamate <=> ADP + Orthophosphate + THF-polyglutamate(n+1) (R04241, EC 6.3.2.17). Catalysed by folylpolyglutamate synthase: SPAR_O03580.

Name of this pathway: Biosynthesis of cofactors - Saccharomyces paradoxus
KEGG pathway spao01240
Class: Pathway map

## Modules complete in this genome
* Ubiquinone biosynthesis, eukaryotes, 4-hydroxybenzoate + polyprenyl-PP => ubiquinone (M00128)
* Adenine ribonucleotide biosynthesis, IMP => ADP,ATP (M00049)
* De novo pyrimidine biosynthesis, glutamine (+ PRPP) => UMP (M00051)
* Pyrimidine ribonucleotide biosynthesis, UMP => UDP/UTP,CDP/CTP (M00052)
* C1-unit interconversion, eukaryotes (M00141)
* Coenzyme A biosynthesis, pantothenate => CoA (M00120)
* Heme biosynthesis, animals and fungi, glycine => heme (M00868)
* Lipoic acid biosynthesis, eukaryotes, octanoyl-ACP => dihydrolipoyl-H (M00882)
* Lipoic acid biosynthesis, octanoyl-CoA => dihydrolipoyl-E2 (M00884)
* Riboflavin biosynthesis, fungi, GTP => riboflavin/FMN/FAD (M00911)
* Pantothenate biosynthesis, 2-oxoisovalerate/spermine => pantothenate (M00913)
* NAD biosynthesis, tryptophan => quinolinate => NAD (M00912)
* Pyridoxal phosphate biosynthesis, R5P + glyceraldehyde-3P + glutamine => pyridoxal-P (M00916)
* Thiamine biosynthesis, pyridoxal-5P => TMP/thiamine/TPP (M00898)
